A KEGG organism pathway
Organism: Alistipes finegoldii (Prokaryotes > Bacteria > Bacteroidota > Alistipes)
Projected from a reference pathway through KEGG orthologs, so not all of it need apply to this organism.

[Reaction sequence 1 (genes listed for only part of it)]
Step 1: IMP => Xanthosine 5'-phosphate. IMP + NAD+ + H2O <=> Xanthosine 5'-phosphate + NADH + H+ (R01130, EC 1.1.1.205). Catalysed by IMP dehydrogenase: Alfi_2679.
Step 2: Xanthosine 5'-phosphate => GMP. ATP + Xanthosine 5'-phosphate + Ammonia <=> AMP + Diphosphate + GMP (R01230, EC 6.3.5.2). Catalysed by GMP synthase (glutamine-hydrolysing): Alfi_2681. Alternatively: ATP + Xanthosine 5'-phosphate + L-Glutamine + H2O <=> AMP + Diphosphate + GMP + L-Glutamate (R01231, EC 6.3.5.2). Catalysed by GMP synthase (glutamine-hydrolysing): Alfi_2681.
Step 3: GMP <=> GDP. ATP + GMP <=> ADP + GDP (R00332, EC 2.7.4.8). Catalysed by guanylate kinase: Alfi_3277.
Step 4: GDP <=> GTP. Reaction R00330. No gene is listed for this step.

[Reaction sequence 2 (genes listed for only part of it)]
Step 1: IMP => N6-(1,2-Dicarboxyethyl)-AMP. GTP + IMP + L-Aspartate <=> GDP + Orthophosphate + N6-(1,2-Dicarboxyethyl)-AMP (R01135, EC 6.3.4.4). Catalysed by adenylosuccinate synthase: Alfi_2895.
Step 2: N6-(1,2-Dicarboxyethyl)-AMP => AMP. N6-(1,2-Dicarboxyethyl)-AMP <=> Fumarate + AMP (R01083, EC 4.3.2.2). Catalysed by adenylosuccinate lyase: Alfi_0612.
Step 3: AMP <=> ADP. ATP + AMP <=> 2 ADP (R00127, EC 2.7.4.3). Catalysed by adenylate kinase: Alfi_1122.
Step 4: ADP <=> ATP. Reaction R00331. No gene is listed for this step.

[Reaction sequence 3 (genes listed for only part of it)]
Step 1: UMP <=> UDP. ATP + UMP <=> ADP + UDP (R00158, EC 2.7.4.22). Catalysed by uridylate kinase: Alfi_1231.
Step 2: UDP <=> UTP. Reaction R00156. No gene is listed for this step.
Step 3: UTP => CTP. ATP + UTP + Ammonia <=> ADP + Orthophosphate + CTP (R00571, EC 6.3.4.2). Catalysed by CTP synthase: Alfi_0115. Alternatively: ATP + UTP + L-Glutamine + H2O <=> ADP + Orthophosphate + CTP + L-Glutamate (R00573, EC 6.3.4.2). Catalysed by CTP synthase: Alfi_0115.
Step 4: CTP <=> CDP. Reaction R00570. No gene is listed for this step.

[Reaction sequence 4 (genes listed for only part of it)]
Step 1: GMP => Guanosine. GMP + H2O <=> Guanosine + Orthophosphate (R01227, EC 3.1.3.5). Catalysed by 5'/3'-nucleotidase: Alfi_1658; 5'-nucleotidase / UDP-sugar diphosphatase: Alfi_1132.
Step 2: Guanosine <=> Guanine. Guanosine + Orthophosphate <=> Guanine + alpha-D-Ribose 1-phosphate (R02147, EC 2.4.2.1). Catalysed by purine-nucleoside phosphorylase: Alfi_2491.
Step 3: Guanine => Xanthine. Reaction R01676. No gene is listed for this step.
Step 4: Xanthine => Urate. Reaction R02103 or R02107. No gene is listed for this step.

[Further reactions]
ADP => dADP. dADP + Thioredoxin disulfide + H2O <=> Thioredoxin + ADP (R02017, EC 1.17.4.1). Catalysed by ribonucleoside-diphosphate reductase alpha chain: Alfi_1165.
GDP => dGDP. dGDP + Thioredoxin disulfide + H2O <=> GDP + Thioredoxin (R02019, EC 1.17.4.1). Catalysed by ribonucleoside-diphosphate reductase alpha chain: Alfi_1165.
CDP => dCDP. dCDP + Thioredoxin disulfide + H2O <=> Thioredoxin + CDP (R02024, EC 1.17.4.1). Catalysed by ribonucleoside-diphosphate reductase alpha chain: Alfi_1165.
UDP <=> dUDP. dUDP + Thioredoxin disulfide + H2O <=> Thioredoxin + UDP (R02018, EC 1.17.4.1). Catalysed by ribonucleoside-diphosphate reductase alpha chain: Alfi_1165.
dUMP => dTMP. dUMP + 5,10-Methylenetetrahydrofolate <=> Dihydrofolate + dTMP (R02101, EC 2.1.1.45). Catalysed by thymidylate synthase: Alfi_2085.
dTMP => dTDP. ATP + dTMP <=> ADP + dTDP (R02094, EC 2.7.4.9). Catalysed by dTMP kinase: Alfi_2731.
IMP => Inosine. IMP + H2O <=> Inosine + Orthophosphate (R01126, EC 3.1.3.5). Catalysed by 5'/3'-nucleotidase: Alfi_1658; 5'-nucleotidase / UDP-sugar diphosphatase: Alfi_1132.
AMP => Adenosine. AMP + H2O <=> Adenosine + Orthophosphate (R00183, EC 3.1.3.5). Catalysed by 5'/3'-nucleotidase: Alfi_1658; 5'-nucleotidase / UDP-sugar diphosphatase: Alfi_1132.
Inosine <=> Hypoxanthine. Inosine + Orthophosphate <=> Hypoxanthine + alpha-D-Ribose 1-phosphate (R01863, EC 2.4.2.1). Catalysed by purine-nucleoside phosphorylase: Alfi_2491.
Hypoxanthine => IMP. IMP + Diphosphate <=> Hypoxanthine + 5-Phospho-alpha-D-ribose 1-diphosphate (R01132, EC 2.4.2.8). Catalysed by hypoxanthine phosphoribosyltransferase: Alfi_0130.
dGMP => Deoxyguanosine. dGMP + H2O <=> Deoxyguanosine + Orthophosphate (R01968, EC 3.1.3.5). Catalysed by 5'/3'-nucleotidase: Alfi_1658; 5'-nucleotidase / UDP-sugar diphosphatase: Alfi_1132.
Deoxyguanosine <=> Guanine. Deoxyguanosine + Orthophosphate <=> Guanine + 2-Deoxy-D-ribose 1-phosphate (R01969, EC 2.4.2.1). Catalysed by purine-nucleoside phosphorylase: Alfi_2491.
Guanine => GMP. GMP + Diphosphate <=> Guanine + 5-Phospho-alpha-D-ribose 1-diphosphate (R01229, EC 2.4.2.8). Catalysed by hypoxanthine phosphoribosyltransferase: Alfi_0130.
dGMP <=> dGDP. ATP + dGMP <=> ADP + dGDP (R02090, EC 2.7.4.8). Catalysed by guanylate kinase: Alfi_3277.
Uracil => UMP. UMP + Diphosphate <=> Uracil + 5-Phospho-alpha-D-ribose 1-diphosphate (R00966, EC 2.4.2.9). Catalysed by uracil phosphoribosyltransferase: Alfi_1343.
UMP => Uridine. UMP + H2O <=> Uridine + Orthophosphate (R00963, EC 3.1.3.5). Catalysed by 5'/3'-nucleotidase: Alfi_1658; 5'-nucleotidase / UDP-sugar diphosphatase: Alfi_1132.
Uridine => UMP. ATP + Uridine <=> ADP + UMP (R00964, EC 2.7.1.48). Catalysed by uridine kinase: Alfi_1133, Alfi_3038.
Uridine => UMP. GTP + Uridine <=> GDP + UMP (R00968, EC 2.7.1.48). Catalysed by uridine kinase: Alfi_1133, Alfi_3038.
Uridine <=> Uracil. Uridine + Orthophosphate <=> Uracil + alpha-D-Ribose 1-phosphate (R01876, EC 2.4.2.3). Catalysed by uridine phosphorylase: Alfi_3098.
CMP => Cytidine. CMP + H2O <=> Cytidine + Orthophosphate (R00511, EC 3.1.3.5). Catalysed by 5'/3'-nucleotidase: Alfi_1658; 5'-nucleotidase / UDP-sugar diphosphatase: Alfi_1132.
Cytidine => CMP. ATP + Cytidine <=> ADP + CMP (R00513, EC 2.7.1.48). Catalysed by uridine kinase: Alfi_1133, Alfi_3038.
CMP <=> CDP. ATP + CMP <=> ADP + CDP (R00512, EC 2.7.4.25). Catalysed by CMP/dCMP kinase: Alfi_1330.
Cytidine => CMP. GTP + Cytidine <=> GDP + CMP (R00517, EC 2.7.1.48). Catalysed by uridine kinase: Alfi_1133, Alfi_3038.
Cytidine => Uridine. Cytidine + H2O <=> Uridine + Ammonia (R01878, EC 3.5.4.5). Catalysed by cytidine deaminase: Alfi_1626.
dCMP => dUMP. dCMP + H2O <=> dUMP + Ammonia (R01663, EC 3.5.4.12). Catalysed by dCMP deaminase: Alfi_2494.
dUMP => dUDP. ATP + dUMP <=> ADP + dUDP (R02098, EC 2.7.4.9). Catalysed by dTMP kinase: Alfi_2731.
dUMP => Deoxyuridine. dUMP + H2O <=> Deoxyuridine + Orthophosphate (R02102, EC 3.1.3.5). Catalysed by 5'/3'-nucleotidase: Alfi_1658; 5'-nucleotidase / UDP-sugar diphosphatase: Alfi_1132.
Deoxyuridine => dUMP. ATP + Deoxyuridine <=> ADP + dUMP (R02099, EC 2.7.1.21). Catalysed by thymidine kinase: Alfi_1286.
dCMP => Deoxycytidine. dCMP + H2O <=> Deoxycytidine + Orthophosphate (R01664, EC 3.1.3.5). Catalysed by 5'/3'-nucleotidase: Alfi_1658; 5'-nucleotidase / UDP-sugar diphosphatase: Alfi_1132.
Deoxycytidine => dCMP. ATP + Deoxycytidine <=> ADP + dCMP (R01666, EC 2.7.1.74). Catalysed by deoxyadenosine/deoxycytidine kinase: Alfi_0145.
dCMP <=> dCDP. ATP + dCMP <=> ADP + dCDP (R01665, EC 2.7.4.25). Catalysed by CMP/dCMP kinase: Alfi_1330.
Deoxycytidine => Deoxyuridine. Deoxycytidine + H2O <=> Deoxyuridine + Ammonia (R02485, EC 3.5.4.5). Catalysed by cytidine deaminase: Alfi_1626.
dTMP => Thymidine. dTMP + H2O <=> Thymidine + Orthophosphate (R01569, EC 3.1.3.5). Catalysed by 5'/3'-nucleotidase: Alfi_1658; 5'-nucleotidase / UDP-sugar diphosphatase: Alfi_1132.
Thymidine => dTMP. ATP + Thymidine <=> ADP + dTMP (R01567, EC 2.7.1.21). Catalysed by thymidine kinase: Alfi_1286.
dTTP => dTMP. dTTP + H2O <=> dTMP + Diphosphate (R11323, EC 3.6.1.-). Catalysed by nucleoside triphosphate pyrophosphatase: Alfi_1614.
Adenosine <=> Adenine. Adenosine + Orthophosphate <=> Adenine + alpha-D-Ribose 1-phosphate (R01561, EC 2.4.2.1). Catalysed by purine-nucleoside phosphorylase: Alfi_2491.
Xanthine => Xanthosine 5'-phosphate. Xanthosine 5'-phosphate + Diphosphate <=> Xanthine + 5-Phospho-alpha-D-ribose 1-diphosphate (R02142, EC 2.4.2.8). Catalysed by hypoxanthine phosphoribosyltransferase: Alfi_0130.
Xanthosine 5'-phosphate => Xanthosine. Xanthosine 5'-phosphate + H2O <=> Xanthosine + Orthophosphate (R02719, EC 3.1.3.5). Catalysed by 5'/3'-nucleotidase: Alfi_1658; 5'-nucleotidase / UDP-sugar diphosphatase: Alfi_1132.
Xanthosine <=> Xanthine. Xanthosine + Orthophosphate <=> Xanthine + alpha-D-Ribose 1-phosphate (R02297, EC 2.4.2.1). Catalysed by purine-nucleoside phosphorylase: Alfi_2491.
ATP => dATP. ATP + Formate <=> dATP + CO2 + H2O (R11634, EC 1.1.98.6). Catalysed by ribonucleoside-triphosphate reductase (formate): Alfi_2275.
GTP => dGTP. GTP + Formate <=> dGTP + CO2 + H2O (R11633, EC 1.1.98.6). Catalysed by ribonucleoside-triphosphate reductase (formate): Alfi_2275.
UTP => UMP. UTP + H2O <=> UMP + Diphosphate (R00662, EC 3.6.1.-). Catalysed by nucleoside triphosphate pyrophosphatase: Alfi_1614.
UTP => dUTP. UTP + Formate <=> dUTP + CO2 + H2O (R11635, EC 1.1.98.6). Catalysed by ribonucleoside-triphosphate reductase (formate): Alfi_2275.
CTP => CMP. CTP + H2O <=> CMP + Diphosphate (R00515, EC 3.6.1.-). Catalysed by nucleoside triphosphate pyrophosphatase: Alfi_1614.
CTP => dCTP. CTP + Formate <=> dCTP + CO2 + H2O (R11636, EC 1.1.98.6). Catalysed by ribonucleoside-triphosphate reductase (formate): Alfi_2275.
XTP => Xanthosine 5'-phosphate. XTP + H2O <=> Xanthosine 5'-phosphate + Diphosphate (R02720, EC 3.6.1.66). Catalysed by XTP/dITP diphosphohydrolase: Alfi_1505.
dITP => 2'-Deoxyinosine 5'-phosphate. dITP + H2O <=> 2'-Deoxyinosine 5'-phosphate + Diphosphate (R03531, EC 3.6.1.66). Catalysed by XTP/dITP diphosphohydrolase: Alfi_1505.
2'-Deoxyinosine 5'-phosphate => Deoxyinosine. 2'-Deoxyinosine 5'-phosphate + H2O <=> Deoxyinosine + Orthophosphate (R12958, EC 3.1.3.5). Catalysed by 5'/3'-nucleotidase: Alfi_1658; 5'-nucleotidase / UDP-sugar diphosphatase: Alfi_1132.
Deoxyinosine <=> Hypoxanthine. Deoxyinosine + Orthophosphate <=> Hypoxanthine + 2-Deoxy-D-ribose 1-phosphate (R02748, EC 2.4.2.1). Catalysed by purine-nucleoside phosphorylase: Alfi_2491.
dAMP <=> dADP. ATP + dAMP <=> ADP + dADP (R01547, EC 2.7.4.3). Catalysed by adenylate kinase: Alfi_1122.
dAMP => Deoxyadenosine. dAMP + H2O <=> Deoxyadenosine + Orthophosphate (R02088, EC 3.1.3.5). Catalysed by 5'/3'-nucleotidase: Alfi_1658; 5'-nucleotidase / UDP-sugar diphosphatase: Alfi_1132.
Deoxyadenosine => dAMP. ATP + Deoxyadenosine <=> ADP + dAMP (R02089, EC 2.7.1.76). Catalysed by deoxyadenosine/deoxycytidine kinase: Alfi_0145.
Deoxyadenosine <=> Adenine. Deoxyadenosine + Orthophosphate <=> Adenine + 2-Deoxy-D-ribose 1-phosphate (R02557, EC 2.4.2.1). Catalysed by purine-nucleoside phosphorylase: Alfi_2491.

The pathway described above: Nucleotide metabolism - Alistipes finegoldii
KEGG pathway afd01232
Class: Pathway map
